Reactions with no subsystem in Komagataella phaffii GS115
Subsystem of P. pastoris model iMT1026 v3 (Ampholyt/ppa-yli-comparison), a genome-scale metabolic model of Komagataella phaffii GS115. It holds 20 reactions and 15 genes.

- Acetyl-CoA + Ethanol → CoA + ethylacetate in the cytosol. Acetyl-CoA:alcohol O-acetyltransferase (EC 2.3.1.84), no gene assigned.
- Acetyl-CoA + 2-methyl-1-butanol → CoA + 2-methylbutyl acetate in the cytosol. Alcohol Acetyltransferase (2-methylbutanol), no gene assigned.
- Acetyl-CoA + 2-Phenylethanol → CoA + Phenethyl acetate in the cytosol. Alcohol Acetyltransferase (Phenylethanol alcohol), no gene assigned.
- Acetyl-CoA + Isoamyl alcohol → CoA + Isoamyl acetate in the cytosol. Isoamyl acetate-hydrolyzing esterase, no gene assigned.
- Acetyl-CoA + Isobutyl alcohol → CoA + isobutyl acetate in the cytosol. Isobutyl acetate-hydrolyzing esterase, no gene assigned.
- H2O + Pectin → D-Galacturonate in the extracellular space. Pectin hydrolase, no gene assigned.
- H2O2 + Reduced thioredoxin → 2 H2O + Oxidized thioredoxin in the cytosol. hydrogen peroxide reductase (thioredoxin) (EC 1.11.1.15, 1.11.1.16), encoded by PAS_chr2-2_0220 or PAS_chr4_0284.
- S-Adenosyl-L-methionine + trans-Aconitate → S-Adenosyl-L-homocysteine + E-3-carboxyl-2-pentenedioate 5-methyl ester in the cytosol. trans-aconitate 3-methyltransferase (EC 2.1.1.145), encoded by PAS_chr3_0330.
- H2O + 2-Deoxy-D-glucose 6-phosphate → Phosphate + 2-Deoxy-D-glucose in the cytosol. 2-deoxyglucose-6-phosphatase (EC 3.1.3.68), encoded by PAS_chr2-1_0016.
- H2O2 + Reduced thioredoxin ⇌ 2 H2O + Oxidized thioredoxin in the mitochondria. hydrogen peroxide reductase (thioredoxin), mitochondrial (EC 1.11.1.15, 1.11.1.16), encoded by PAS_chr4_0284 or PAS_chr3_0906.
- Reduced thioredoxin + H2O2 → 2 H2O + Oxidized thioredoxin in the nucleus. Thioredoxin, nuclear, irreversible (EC 1.11.1.15, 1.11.1.16), encoded by PAS_chr4_0284 or PAS_chr1-1_0155.
- H2O2 + Reduced thioredoxin ⇌ 2 H2O + Oxidized thioredoxin in the peroxisome. hydrogen peroxide reductase (thioredoxin), peroxisomal (EC 1.11.1.15, 1.11.1.16), encoded by PAS_chr4_0284 or PAS_chr1-4_0659.
- Ubiquinone-6 + Reduced electron-transferring flavoprotein ⇌ Ubiquinol-6 + Electron-transferring flavoprotein in the mitochondria. Electron transfer flavoprotein-ubiquinone oxidoreductase (EC 1.5.5.1), encoded by PAS_chr1-4_0058.
- 4 H+ + Oxygen + 4 Fe2+ → 2 H2O + 4 Fe3+ in the cytosol. L-ascorbate:oxygen oxidoreductase (EC 1.16.3.1), encoded by PAS_chr2-1_0787 or Q9C1Z1_PICPA.
- H+ + 2 Reduced ferredoxin + NADP ⇌ 2 Oxidized ferredoxin + NADPH in the cytosol. frdo (EC 1.18.1.2), encoded by PAS_chr3_0058.
- 2 Oxygen + NADH + 2 Nitric oxide ⇌ H+ + NAD+ + 2 Nitrate in the cytosol. nitric oxide dioxygenase (EC 1.14.12.17), encoded by PAS_chr1-4_0188.
- H2O + NAD+ + Hypotaurine → H+ + NADH + Taurine in the cytosol. hypotaurine:NAD+ oxidoreductase (EC 1.8.1.3), no gene assigned.
- NAD+ + 3-Oxo-5alpha-steroid ⇌ H+ + NADH + 3-Oxo-delta4-steroid in the cytosol. 3-Oxo-5alpha-steroid:(acceptor) delta4-oxidoreductase (EC 1.3.99.5), encoded by PAS_chr1-4_0673.
- H2O + 4-Nitrophenyl phosphate → H+ + Phosphate + 4-Nitrophenol in the cytosol. 4-Nitrophenyl phosphate phosphohydrolase (EC 3.1.3.41), encoded by PAS_chr2-2_0034.
- H+ + Sulfite + Mercaptopyruvate → Pyruvate + Thiosulfate in the cytosol. 3-Mercaptopyruvate:cyanide sulfurtransferase (EC 2.8.1.2), encoded by PAS_chr2-1_0698.

Genes: PAS_chr2-2_0220, PAS_chr4_0284, PAS_chr3_0330, PAS_chr2-1_0016, PAS_chr3_0906, PAS_chr1-1_0155, PAS_chr1-4_0659, PAS_chr1-4_0058, PAS_chr2-1_0787, Q9C1Z1_PICPA, PAS_chr3_0058, PAS_chr1-4_0188, PAS_chr1-4_0673, PAS_chr2-2_0034, PAS_chr2-1_0698